A KEGG organism pathway
Organism: Staphylococcus aureus subsp. aureus TW20 (MRSA) (Prokaryotes > Bacteria > Bacilli > Staphylococcus)
Genes are placed on KEGG's reference pathway by orthology. The organism may not use every step.

## Genes
eno (SATW20_08510): putative enolase [K01689; EC 4.2.1.11]
pnpA (SATW20_12680): polyribonucleotide nucleotidyltransferase [K00962; EC 2.7.7.8]
rnr (SATW20_08550): putative ribonuclease R [K12573; EC 3.1.13.1]
SATW20_22200: putative helicase [K05592; EC 5.6.2.7]
SATW20_07960: putative ATP-dependent DNA helicase [K03654; EC 5.6.2.4]
SATW20_14790: DEAD/DEAH box helicase family protein [K03654; EC 5.6.2.4]
rho (SATW20_22590): transcription termination factor [K03628]
cvfA (SATW20_12800): putative exported protein [K18682; EC 3.1.-.-]
SATW20_10840: ribonuclease J 1 [K12574; EC 3.1.-.-]
SATW20_12690: ribonuclease J 2 [K12574; EC 3.1.-.-]
pfkA (SATW20_16900): 6-phosphofructokinase [K00850; EC 2.7.1.11]
dnaK (SATW20_15760): chaperone protein [K04043]
groEL (SATW20_20120): 60 kDa chaperonin [K04077; EC 5.6.1.7]
hfq (SATW20_12970): protein Hfq [K03666]

This pathway is RNA degradation - Staphylococcus aureus subsp. aureus TW20 (MRSA).
KEGG pathway suw03018
Class: Genetic Information Processing > Folding, sorting and degradation

The correct processing, quality control and turnover of cellular RNA molecules are critical to many aspects in the expression of genetic information. In eukaryotes, two major pathways of mRNA decay exist and both pathways are initiated by poly(A) shortening of the mRNA. In the 5' to 3' pathway, this is followed by decapping which then permits the 5' to 3' exonucleolytic degradation of transcripts. In the 3' to 5' pathway, the exosome, a large multisubunit complex, plays a key role. The exosome exists in archaeal cells, too. In bacteria, endoribonuclease E, a key enzyme involved in RNA decay and processing, organizes a protein complex called degradosome. RNase E or R interacts with the phosphate-dependent exoribonuclease polynucleotide phosphorylase, DEAD-box helicases, and additional factors in the RNA-degrading complex.
